One subsystem of Tepidimicrobiaceae_MAG_04_testmultiplegenomes (TheMEMOLab/SalmonMicrobialGenomeAtlas_SMGA), a genome-scale metabolic model of an organism or community that the file does not name: 12 reactions and 5 genes.
The model file names no subsystems; reactions are grouped by the subsystem or pathway that their identifiers have in BiGG, VMH, KEGG or MetaCyc, so a group may be only a fragment of its pathway.

1. L tyrosine 2 oxoglutarate aminotransferase, EC 2.6.1.1, 2.6.1.5, 2.6.1.57
   2-Oxoglutarate + L-Tyrosine ⇌ L-Glutamate + 3-(4-Hydroxyphenyl)pyruvate  (cytosol)
   Genes: (Tepidimicrobiaceae_MAG_04__testmultiplegenomes.RAST.CDS.407 or Tepidimicrobiaceae_MAG_04__testmultiplegenomes.RAST.CDS.1979 or Tepidimicrobiaceae_MAG_04__testmultiplegenomes.RAST.CDS.522) or (Tepidimicrobiaceae_MAG_04__testmultiplegenomes.RAST.CDS.2054 and Tepidimicrobiaceae_MAG_04__testmultiplegenomes.RAST.CDS.2054)

2. chorismate pyruvate lyase 4 hydroxybenzoate forming, EC 4.1.3.40
   Chorismate → Pyruvate + 4-Hydroxybenzoate  (cytosol)
   Genes: unknown gene

3. all trans octaprenyl diphosphate 4 hydroxybenzoate 3 octaprenyltransferase, EC 2.5.1.-, 2.5.1.39
   4-Hydroxybenzoate + All-trans-Octaprenyl diphosphate → H+ + Diphosphate + 3-Octaprenyl-4-hydroxybenzoate  (cytosol)
   Genes: unknown gene

4. 3 octaprenyl 4 hydroxybenzoate carboxy lyase, EC 4.1.1.-
   H+ + 3-Octaprenyl-4-hydroxybenzoate → CO2 + 2-Octaprenylphenol  (cytosol)
   Genes: unknown gene

5. R04987, EC 1.14.13.-
   H+ + O2 + NADPH + 2-Octaprenylphenol → H2O + NADP+ + 2-Octaprenyl-6-hydroxyphenol  (cytosol)
   Genes: Tepidimicrobiaceae_MAG_04__testmultiplegenomes.RAST.CDS.1313

6. S adenosyl L methionine 3 all trans octaprenylbenzene 1 2 diol 2 O methyltransferase, EC 2.1.1.222
   S-Adenosyl-L-methionine + 2-Octaprenyl-6-hydroxyphenol → H+ + S-Adenosyl-L-homocysteine + 2-Octaprenyl-6-methoxyphenol  (cytosol)
   Genes: unknown gene

7. chorismate hydroxymutase, EC 5.4.4.2, 5.4.99.6
   Chorismate → Isochorismate  (cytosol)
   Genes: unknown gene

8. 1R 6R 6 hydroxy 2 succinylcyclohexa 2 4 diene 1 carboxylate hydrolyase 2 succinylbenzoate forming, EC 4.2.1.113
   2-Succinyl-6-hydroxy-2,4-cyclohexadiene-1-carboxylate → H2O + O-Succinylbenzoate  (cytosol)
   Genes: unknown gene

9. O Succinylbenzoate CoA ligase AMP forming, EC 6.2.1.26
   ATP + CoA + O-Succinylbenzoate → H+ + Diphosphate + AMP + O-Succinylbenzoyl-CoA  (cytosol)
   Genes: unknown gene

10. R_rxn03397, EC 2.1.1.201
   S-Adenosyl-L-methionine + 2-Octaprenyl-6-methoxy-1,4-benzoquinone → H+ + S-Adenosyl-L-homocysteine + 2-Octaprenyl-3-methyl-6-methoxy-1,4-benzoquinone  (cytosol)
   Genes: unknown gene

11. 2 Octaprenyl 3 methyl 6 methoxy 1 4 benzoquinone NADPH2 oxygen oxidoreductase, EC 1.14.13.-
   H+ + O2 + NADPH + 2-Octaprenyl-3-methyl-6-methoxy-1,4-benzoquinone → H2O + NADP+ + ocmhmxbq  (cytosol)
   Genes: unknown gene

12. R05614, EC 2.1.1.64
   S-Adenosyl-L-methionine + ocmhmxbq → H+ + S-Adenosyl-L-homocysteine + Ubiquinone-8  (cytosol)
   Genes: unknown gene

Genes: Tepidimicrobiaceae_MAG_04__testmultiplegenomes.RAST.CDS.407, Tepidimicrobiaceae_MAG_04__testmultiplegenomes.RAST.CDS.1979, Tepidimicrobiaceae_MAG_04__testmultiplegenomes.RAST.CDS.522, Tepidimicrobiaceae_MAG_04__testmultiplegenomes.RAST.CDS.2054, Tepidimicrobiaceae_MAG_04__testmultiplegenomes.RAST.CDS.1313

Subsystem: Ubiquinone and other terpenoid-quinone biosynthesis